One subsystem of ReBMGly (HelgeMonsson/MasterThesis), a genome-scale metabolic model of Escherichia coli str. K-12 substr. MG1655: 221 reactions and 186 genes (part 1 of 2).
The model file names no subsystems; reactions are grouped by the subsystem or pathway that their identifiers have in BiGG, VMH, KEGG or MetaCyc, so a group may be only a fragment of its pathway.

- 4-aminobenzoyl-glutamate + H2O <-> 4-Aminobenzoate + L-Glutamate in the cytosol. P-aminobenzoyl-glutamate hydrolase, encoded by abgB and abgA.
- 4-Aminobenzoate + 6-hydroxymethyl-dihydropterin pyrophosphate -> Dihydropteroate + Diphosphate in the cytosol. Dihydropteroate synthase (EC 2.5.1.15), encoded by folP.
- ATP + Dihydropteroate + L-Glutamate -> ADP + 7,8-Dihydrofolate + H+ + Phosphate in the cytosol. Dihydrofolate synthase (EC 6.3.2.12, 6.3.2.17), encoded by folC.
- 7,8-Dihydrofolate + H+ + NADPH <-> NADP+ + 5,6,7,8-Tetrahydrofolate in the cytosol. Dihydrofolate reductase (EC 1.5.1.3), encoded by folM or folA.
- ATP + L-Cysteine + L-Glutamate -> ADP + Gamma-L-Glutamyl-L-cysteine + H+ + Phosphate in the cytosol. Gamma-glutamylcysteine synthetase (EC 6.3.2.2), encoded by gshA.
- ATP + Gamma-L-Glutamyl-L-cysteine + Glycine -> ADP + Reduced glutathione + H+ + Phosphate in the cytosol. Glutathione synthetase (EC 6.3.2.3), encoded by gshB.
- Formaldehyde + Reduced glutathione <-> Hydroxymethylglutathione in the cytosol. Formaldehyde glutathione ligase (spontaneous) (EC 4.4.1.22), spontaneous (no gene).
- Hydroxymethylglutathione + NAD+ <-> S-Formylglutathione + H+ + NADH in the cytosol. Formaldehyde dehydrogenase (EC 1.1.1, 1.1.1.284), encoded by frmA.
- S-Formylglutathione + H2O -> Formate + Reduced glutathione + H+ in the cytosol. S-Formylglutathione hydralase (EC 3.1.2.12), encoded by yeiG or frmB.
- Oxidized glutathione + H+ + NADPH <-> 2 Reduced glutathione + NADP+ in the cytosol. Glutathione oxidoreductase (EC 1.8.1.7), encoded by gor.
- ATP + L-Glutamate + TRNA (Glu) -> AMP + L-Glutamyl-tRNA(Glu) + Diphosphate in the cytosol. Glutamyl-tRNA synthetase (EC 6.1.1, 6.1.1.17, 6.1.1.24), encoded by gltX.
- L-Glutamyl-tRNA(Glu) + H+ + NADPH -> L-Glutamate 1-semialdehyde + NADP+ + TRNA (Glu) in the cytosol. Glutamyl-tRNA reductase (EC 1.2.1.70), encoded by hemA.
- L-Glutamate 1-semialdehyde <-> 5-Amino-4-oxopentanoate in the cytosol. Glutamate-1-semialdehyde aminotransferase (EC 5.4.3.8), encoded by hemL.
- 2 5-Amino-4-oxopentanoate -> 2 H2O + H+ + Porphobilinogen in the cytosol. Porphobilinogen synthase (EC 4.2.1.24), encoded by hemB.
- H2O + 4 Porphobilinogen -> Hydroxymethylbilane + 4 Ammonium in the cytosol. Hydroxymethylbilane synthase (EC 2.5.1.61, 4.3.1.8), encoded by hemC.
- Hydroxymethylbilane -> H2O + Uroporphyrinogen III in the cytosol. Uroporphyrinogen-III synthase (EC 4.2.1.75), encoded by hemD.
- 2 S-Adenosyl-L-methionine + Uroporphyrinogen III -> 2 S-Adenosyl-L-homocysteine + Dihydrosirohydrochlorin + H+ in the cytosol. Uroporphyrinogen methyltransferase (EC 2.1.1.107), encoded by cysG.
- Dihydrosirohydrochlorin + NAD+ -> H+ + NADH + Sirohydrochlorin in the cytosol. Sirohydrochlorin dehydrogenase (NAD) (EC 1.3.1.76), encoded by cysG.
- Fe2+ + Sirohydrochlorin -> 3 H+ + Siroheme in the cytosol. Sirohydrochlorin ferrochelatase (EC 4.99.1.4), encoded by cysG.
- 4 H+ + Uroporphyrinogen III -> 4 CO2 + Coproporphyrinogen III in the cytosol. Uroporphyrinogen decarboxylase (uroporphyrinogen III) (EC 4.1.1.37), encoded by hemE.
- Coproporphyrinogen III + 2 H+ + O2 -> 2 CO2 + 2 H2O + Protoporphyrinogen IX in the cytosol. Coproporphyrinogen oxidase (O2 required) (EC 1.3.3.3), encoded by hemF.
- 1.5 O2 + Protoporphyrinogen IX -> 3 H2O + Protoporphyrin in the cytosol. Protoporphyrinogen oxidase (aerobic) (EC 1.3.3.4), encoded by hemG.
- Fe2+ + Protoporphyrin -> 2 H+ + Protoheme in the cytosol. Ferrochelatase (EC 4.99.1.1), encoded by hemH or yfeX or efeB.
- Farnesyl diphosphate + H2O + Protoheme -> Heme O + Diphosphate in the cytosol. Heme O synthase (EC 2.5.1.-), encoded by cyoE.
- 3 Fumarate + Protoporphyrinogen IX -> Protoporphyrin + 3 Succinate in the cytosol. Protoporphyrinogen oxidase (anaerobic) (EC 1.3.3.4), encoded by hemG.
- 2 S-Adenosyl-L-methionine + Coproporphyrinogen III -> 2 CO2 + 2 5'-Deoxyadenosine + 2 L-Methionine + Protoporphyrinogen IX in the cytosol. Oxygen Independent coproporphyrinogen-III oxidase (EC 1.3.98.3, 1.3.99.22), encoded by hemN.
- 5'-Deoxyadenosine + H2O -> 5'-deoxyribose + Adenine in the cytosol. 5'-deoxyadenosine nuclosidase, encoded by mtn.
- L-Glutamate + 2-Oxo-3-hydroxy-4-phosphobutanoate <-> 2-Oxoglutarate + O-Phospho-4-hydroxy-L-threonine in the cytosol. O-Phospho-4-hydroxy-L-threonine:2-oxoglutarate aminotransferase (EC 2.6.1.52), encoded by serC.
- 2-Oxoglutarate + H+ + Isochorismate -> 2-succinyl-5-enolpyruvyl-6-hydroxy-3-cyclohexene-1-carboxylate + CO2 in the cytosol. 2-succinyl-5-enolpyruvyl-6-hydroxy-3-cyclohexene-1-carboxylate synthase (EC 2.2.1.9), encoded by menD.
- 2-succinyl-5-enolpyruvyl-6-hydroxy-3-cyclohexene-1-carboxylate -> 2-Succinyl-6-hydroxy-2,4-cyclohexadiene-1-carboxylate + Pyruvate in the cytosol. 2-succinyl-6-hydroxy-2,4-cyclohexadiene 1-carboxylate synthase (EC 4.2.99.20), encoded by menH.
- 2-Succinyl-6-hydroxy-2,4-cyclohexadiene-1-carboxylate -> H2O + O-Succinylbenzoate in the cytosol. O-succinylbenzoate-CoA synthase (EC 4.2.1.113), encoded by menC.
- ATP + CoA + O-Succinylbenzoate -> AMP + Diphosphate + O-Succinylbenzoyl-CoA in the cytosol. O-succinylbenzoate-CoA ligase (EC 6.2.1.26), encoded by menE.
- H+ + O-Succinylbenzoyl-CoA -> 1,4-dihydroxy-2-napthoyl-CoA + H2O in the cytosol. 1,4-dihydroxy-2-napthoyl-CoA synthase, encoded by menB.
- 1,4-dihydroxy-2-napthoyl-CoA + H2O -> CoA + 1,4-Dihydroxy-2-naphthoate + H+ in the cytosol. 1,4-dihydroxy-2-napthoyl-CoA thioesterase, encoded by menI.
- 1,4-Dihydroxy-2-naphthoate + H+ + All-trans-Octaprenyl diphosphate -> 2-Demethylmenaquinol 8 + CO2 + Diphosphate in the cytosol. 1,4-dihydroxy-2-naphthoate octaprenyltransferase (EC 2.5.1.74), encoded by menA.
- 2-Demethylmenaquinol 8 + S-Adenosyl-L-methionine -> S-Adenosyl-L-homocysteine + H+ + Menaquinol 8 in the cytosol. S-adenosylmethione:2-demthylmenaquinole methyltransferase (menaquinone 8) (EC 2.1.1.163), encoded by ubiE.
- Glyceraldehyde 3-phosphate + H+ + Pyruvate -> CO2 + 1-deoxy-D-xylulose 5-phosphate in the cytosol. 1-deoxy-D-xylulose 5-phosphate synthase (EC 2.2.1.7), encoded by dxs.
- 1-deoxy-D-xylulose 5-phosphate + H+ + NADPH -> 2-C-methyl-D-erythritol 4-phosphate + NADP+ in the cytosol. 1-deoxy-D-xylulose reductoisomerase (EC 1.1.1.267), encoded by dxr.
- 2-C-methyl-D-erythritol 4-phosphate + CTP + H+ -> 4-(cytidine 5'-diphospho)-2-C-methyl-D-erythritol + Diphosphate in the cytosol. 2-C-methyl-D-erythritol 4-phosphate cytidylyltransferase (EC 2.7.7.60), encoded by ispD.
- 4-(cytidine 5'-diphospho)-2-C-methyl-D-erythritol + ATP -> 2-phospho-4-(cytidine 5'-diphospho)-2-C-methyl-D-erythritol + ADP + H+ in the cytosol. 4-(cytidine 5'-diphospho)-2-C-methyl-D-erythritol kinase (EC 2.7.1.148), encoded by ispE.
- 2-phospho-4-(cytidine 5'-diphospho)-2-C-methyl-D-erythritol -> 2-C-methyl-D-erythritol 2,4-cyclodiphosphate + CMP in the cytosol. 2-C-methyl-D-erythritol 2,4-cyclodiphosphate synthase (EC 4.6.1.12), encoded by ispF.
- 2-C-methyl-D-erythritol 2,4-cyclodiphosphate + 2 Flavodoxin reduced + H+ -> 2 Flavodoxin semi oxidized + 1-hydroxy-2-methyl-2-(E)-butenyl 4-diphosphate + H2O in the cytosol. 2C-methyl-D-erythritol 2,4 cyclodiphosphate dehydratase, encoded by (ispG and fldB) or (ispG and fldA).
- 1-hydroxy-2-methyl-2-(E)-butenyl 4-diphosphate + H+ + NADH -> Dimethylallyl diphosphate + H2O + NAD+ in the cytosol. 1-hydroxy-2-methyl-2-(E)-butenyl 4-diphosphate reductase (dmpp) (EC 1.17.1.2), encoded by ispH.
- Dimethylallyl diphosphate + Isopentenyl diphosphate -> Geranyl diphosphate + Diphosphate in the cytosol. Dimethylallyltranstransferase (EC 2.5.1.1), encoded by ispA.
- Geranyl diphosphate + Isopentenyl diphosphate -> Farnesyl diphosphate + Diphosphate in the cytosol. Geranyltranstransferase (EC 2.5.1.10), encoded by ispA.
- Farnesyl diphosphate + 5 Isopentenyl diphosphate -> All-trans-Octaprenyl diphosphate + 5 Diphosphate in the cytosol. Octaprenyl pyrophosphate synthase (EC 2.5.1.90), encoded by ispB.
- 4-Hydroxybenzoate + All-trans-Octaprenyl diphosphate -> 3-Octaprenyl-4-hydroxybenzoate + Diphosphate in the cytosol. Hydroxybenzoate octaprenyltransferase (EC 2.5.1.39), encoded by ubiA.
- 3-Octaprenyl-4-hydroxybenzoate + H+ -> 2-Octaprenylphenol + CO2 in the cytosol. Octaprenyl-hydroxybenzoate decarboxylase (EC 4.1.1.98), encoded by ubiD.
- 2-Octaprenylphenol + 2 ATP + 3 H2O + NAD+ -> 2-Octaprenyl-6-hydroxyphenol + 2 ADP + 3 H+ + NADH + 2 Phosphate in the cytosol. 2-Octaprenylphenol hydroxylase (anaerobic), no gene assigned.
- 2-Octaprenyl-6-hydroxyphenol + S-Adenosyl-L-methionine -> 2-Octaprenyl-6-methoxyphenol + S-Adenosyl-L-homocysteine + H+ in the cytosol. 2-octaprenyl-6-hydroxyphenol methylase (EC 2.1.1.222), encoded by ubiG.
- 2-Octaprenyl-6-methoxyphenol + H+ + NADPH + O2 -> 2-Octaprenyl-6-methoxy-1,4-benzoquinol + H2O + NADP+ in the cytosol. 2-octaprenyl-6-methoxyphenol hydroxylase (NADPH), encoded by ubiH.
- 2-Octaprenyl-6-methoxy-1,4-benzoquinol + S-Adenosyl-L-methionine -> 2-Octaprenyl-3-methyl-6-methoxy- 1,4-benzoquinol + S-Adenosyl-L-homocysteine + H+ in the cytosol. 2-Octaprenyl-6-methoxy-benzoquinol methylase (EC 2.1.1.201), encoded by ubiE.
- 2-Octaprenyl-3-methyl-6-methoxy- 1,4-benzoquinol + 2 ATP + 3 H2O + NAD+ -> 2-Octaprenyl-3-methyl-5-hydroxy-6-methoxy-1,4-benzoquinol + 2 ADP + 3 H+ + NADH + 2 Phosphate in the cytosol. 2-Octaprenyl-3-methyl-6-methoxy-1,4-benzoquinol hydroxylase (anaerobic), no gene assigned.
- 2-Octaprenyl-3-methyl-5-hydroxy-6-methoxy-1,4-benzoquinol + S-Adenosyl-L-methionine -> S-Adenosyl-L-homocysteine + H+ + Ubiquinol-8 in the cytosol. 3-Dimethylubiquinonol 3-methyltransferase (EC 2.1.1.64), encoded by ubiG.
- 2-Octaprenyl-3-methyl-6-methoxy- 1,4-benzoquinol + H+ + NADPH + O2 -> 2-Octaprenyl-3-methyl-5-hydroxy-6-methoxy-1,4-benzoquinol + H2O + NADP+ in the cytosol. 2-Octaprenyl-3-methyl-6-methoxy-1,4-benzoquinol hydroxylase (NADPHl), encoded by ubiF.
- 2-Octaprenylphenol + H+ + NADPH + O2 -> 2-Octaprenyl-6-hydroxyphenol + H2O + NADP+ in the cytosol. 2-Octaprenylphenol hydroxylase (NADPH), encoded by ubiI.
- Farnesyl diphosphate + 8 Isopentenyl diphosphate -> 8 Diphosphate + Undecaprenyl diphosphate in the cytosol. Undecaprenyl diphosphate synthase (EC 2.5.1, 2.5.1.31, 2.5.1.), encoded by ispU.
- Isopentenyl diphosphate <-> Dimethylallyl diphosphate in the cytosol. Isopentenyl-diphosphate D-isomerase (EC 5.3.3.2), encoded by idi.
- 1-hydroxy-2-methyl-2-(E)-butenyl 4-diphosphate + H+ + NADH -> H2O + Isopentenyl diphosphate + NAD+ in the cytosol. 1-hydroxy-2-methyl-2-(E)-butenyl 4-diphosphate reductase (ipdp) (EC 1.17.1.2), encoded by ispH.
- 1-deoxy-D-xylulose 5-phosphate + NAD+ + O-Phospho-4-hydroxy-L-threonine -> CO2 + 2 H2O + H+ + NADH + Pyridoxine 5'-phosphate + Phosphate in the cytosol. Pyridoxine 5'-phosphate synthase, encoded by pdxJ and pdxA.
- NAD+ + Pyridoxine 5'-phosphate -> H+ + NADH + Pyridoxal 5'-phosphate in the cytosol. Pyridoxine 5'-phosphate oxidase (anaerboic, no gene assigned.
- D-Alanine + Pyridoxal 5'-phosphate -> Pyridoxamine 5'-phosphate + Pyruvate in the cytosol. D-alanine transaminase, encoded by glyA or ltaE.
- H2O + Pyridoxamine 5'-phosphate -> Phosphate + Pyridoxamine in the cytosol. Hypothetical enyme (EC 3.1.3.74), no gene assigned.
- ATP + Pyridoxamine -> ADP + H+ + Pyridoxamine 5'-phosphate in the cytosol. Pyridoxamine kinase (EC 2.7.1.35), encoded by pdxK.
- H2O + O2 + Pyridoxamine 5'-phosphate -> Hydrogen peroxide + Ammonium + Pyridoxal 5'-phosphate in the cytosol. Pyridoxamine 5'-phosphate oxidase (EC 1.4.3.5), encoded by pdxH.
- L-Alanine + Pyridoxal 5'-phosphate -> Pyridoxamine 5'-phosphate + Pyruvate in the cytosol. Alanine transaminase, encoded by ltaE or glyA.
- H2O + Pyridoxal 5'-phosphate -> Phosphate + Pyridoxal in the cytosol. Pyridoxal 5-phosphate phosphatase (EC 3.1.3.74), encoded by cof or yigL or ybhA or umpH.
- ATP + Pyridoxal -> ADP + H+ + Pyridoxal 5'-phosphate in the cytosol. Pyridoxal kinase (EC 2.7.1.35), encoded by pdxK or pdxY.
- O2 + Pyridoxine 5'-phosphate -> Hydrogen peroxide + Pyridoxal 5'-phosphate in the cytosol. Pyridoxine 5'-phosphate oxidase (EC 1.4.3.5), encoded by pdxH.
- H2O + Pyridoxine 5'-phosphate -> Phosphate + Pyridoxine in the cytosol. Pyridoxine 5-phosphate phosphatase (EC 3.1.3.74), encoded by ybhA.
- ATP + Pyridoxine -> ADP + H+ + Pyridoxine 5'-phosphate in the cytosol. Pyridoxine kinase (EC 2.7.1.35), encoded by pdxK.
- ATP + Dehydroglycine + 1-deoxy-D-xylulose 5-phosphate + H+ + IscS with bound sulfur + NADPH -> 4-Methyl-5-(2-phosphoethyl)-thiazole + AMP + CO2 + 2 H2O + IscS sulfur acceptor protein + NADP+ + Diphosphate in the cytosol. Thiazole phosphate synthesis, encoded by thiI and thiH and iscS and thiF and thiS.
- 2-Methyl-4-amino-5-hydroxymethylpyrimidine diphosphate + 4-Methyl-5-(2-phosphoethyl)-thiazole + H+ -> Diphosphate + Thiamin monophosphate in the cytosol. Thiamine-phosphate diphosphorylase (EC 2.5.1.3), encoded by thiE.
- ATP + Thiamin monophosphate -> ADP + Thiamine diphosphate in the cytosol. Thiamine-phosphate kinase (EC 2.7.4.16), encoded by thiL.
- H2O + Thiamine diphosphate -> H+ + Phosphate + Thiamin monophosphate in the cytosol. Thiamin pyrophosphatase (EC 3.6.1, 3.6.1.-, 3.6.1.15), encoded by nudJ.
- ADP + H+ + Thiamine diphosphate -> Adenosine thiamine triphosphate + Phosphate in the cytosol. ThDP adenylyl transferase (EC 2.7.7), no gene assigned.
- L-Cysteine + IscS sulfur acceptor protein -> L-Alanine + IscS with bound sulfur in the cytosol. ISC Cysteine desulfuration, encoded by iscS.
- L-Alanine + Pimeloyl-[acyl-carrier protein] -> 8-Amino-7-oxononanoate + Acyl carrier protein + CO2 in the cytosol. 8-amino-7-oxononanoate synthase (EC 2.3.1.47), encoded by bioF.
- 8-Amino-7-oxononanoate + S-Adenosyl-L-methionine <-> S-Adenosyl-4-methylthio-2-oxobutanoate + 7,8-Diaminononanoate in the cytosol. Adenosylmethionine-8-amino-7-oxononanoate transaminase (EC 2.6.1.62), encoded by bioA.
- ATP + CO2 + 7,8-Diaminononanoate -> ADP + Dethiobiotin + 3 H+ + Phosphate in the cytosol. Dethiobiotin synthase (EC 6.3.3.3), encoded by bioD.
- [2Fe-2S] iron-sulfur cluster + S-Adenosyl-L-methionine + Dethiobiotin -> [2Fe-1S] desulfurated iron-sulfur cluster + Biotin + 5'-Deoxyadenosine + H+ + L-Methionine in the cytosol. Biotin synthase, encoded by bioB.
- [2Fe-1S] desulfurated iron-sulfur cluster + IscS with bound sulfur + IscU scaffold protein -> 4 H+ + IscS sulfur acceptor protein + IscU with bound [2Fe-2S] cluster in the cytosol. ISC [2Fe-2S] regeneration, encoded by iscU and iscS.
- FADH2 + 2 Fe2+ + 2 IscS with bound sulfur + IscU with bound [2Fe-2S] cluster -> FAD + 6 H+ + 2 IscS sulfur acceptor protein + IscU with two bound [2Fe-2S] clusters in the cytosol. ISC [2Fe-2S] Synthesis II, encoded by iscS and iscU.
- FADH2 + 2 H+ + IscU with two bound [2Fe-2S] clusters -> FAD + IscU with bound [4Fe-4S] cluster in the cytosol. ISC [4Fe-4S] Reduction, encoded by iscU.
- 4 H+ + IscU with bound [4Fe-4S] cluster -> [4Fe-4S] iron-sulfur cluster + IscU scaffold protein in the cytosol. ISC [4Fe-4S] Transfer, encoded by iscU and iscA.
- 2 [4Fe-4S] iron-sulfur cluster + Hydrogen peroxide + 2 H+ -> 2 [3Fe-4S] damaged iron-sulfur cluster + 2 Fe3+ + 2 H2O in the cytosol. Iron-sulfur cluster damage (peroxide, spontaneous), spontaneous (no gene).
- [3Fe-4S] damaged iron-sulfur cluster + Fe2+ -> [4Fe-4S] iron-sulfur cluster in the cytosol. Iron-sulfur cluster repair, encoded by ytfE.
- 2 [4Fe-4S] iron-sulfur cluster + 2 H+ + 2 Nitric oxide -> 2 [3Fe-4S] damaged iron-sulfur cluster + 2 Fe3+ + H2O + Nitrous oxide in the cytosol. Iron-sulfur cluster damage (nitrous oxide, spontaneous), spontaneous (no gene).
- FADH2 + 2 Fe3+ -> FAD + 2 Fe2+ + 2 H+ in the cytosol. Fe(III) reduction, encoded by fre.
- FADH2 + 2 Fe2+ + 2 IscS with bound sulfur + IscU scaffold protein -> FAD + 6 H+ + 2 IscS sulfur acceptor protein + IscU with bound [2Fe-2S] cluster in the cytosol. ISC [2Fe-2S] Synthesis, encoded by iscS and iscU.
- 4 H+ + IscU with bound [2Fe-2S] cluster -> [2Fe-2S] iron-sulfur cluster + IscU scaffold protein in the cytosol. ISC [2Fe-2S] Transfer, encoded by iscU and iscA.
- ATP + FADH2 + 2 Fe2+ + H2O + SufBCD scaffold complex + 2 SufSE with bound sulfur -> ADP + FAD + 7 H+ + Phosphate + SufBCD with bound [2Fe-2S] cluster + 2 SufSE sulfur acceptor complex in the cytosol. SUF [2Fe-2S] Synthesis, encoded by sufS and sufB and sufD and sufC and sufE.
- ATP + FADH2 + 2 Fe2+ + H2O + SufBCD with bound [2Fe-2S] cluster + 2 SufSE with bound sulfur -> ADP + FAD + 7 H+ + Phosphate + SufBCD with two bound [2Fe-2S] clusters + 2 SufSE sulfur acceptor complex in the cytosol. SUF [2Fe-2S] Synthesis II, encoded by sufS and sufB and sufD and sufC and sufE.
- FADH2 + 2 H+ + SufBCD with two bound [2Fe-2S] clusters -> FAD + SufBCD with bound [4Fe-4S] cluster in the cytosol. SUF [4Fe-4S] Reduction, encoded by sufC and sufD and sufB.
- 4 H+ + SufBCD with bound [4Fe-4S] cluster -> [4Fe-4S] iron-sulfur cluster + SufBCD scaffold complex in the cytosol. SUF [4Fe-4S] Transfer, encoded by sufC and sufD and sufA and sufB.
- [4Fe-4S] iron-sulfur cluster + 2 S-Adenosyl-L-methionine + H+ + NAD+ + Octanoate (protein bound) -> [2Fe-2S] iron-sulfur cluster + 2 5'-Deoxyadenosine + 2 Fe2+ + Lipoate (protein bound) + 2 L-Methionine + NADH in the cytosol. Lipoate synthase, encoded by lipA.
- [2Fe-1S] desulfurated iron-sulfur cluster + ATP + H2O + SufBCD scaffold complex + SufSE with bound sulfur -> ADP + 5 H+ + Phosphate + SufBCD with bound [2Fe-2S] cluster + SufSE sulfur acceptor complex in the cytosol. SUF [2Fe-2S] regeneration, encoded by sufS and sufE and sufC and sufD and sufB.
- 4 H+ + SufBCD with bound [2Fe-2S] cluster -> [2Fe-2S] iron-sulfur cluster + SufBCD scaffold complex in the cytosol. SUF [2Fe-2S] Transfer, encoded by sufC and sufD and sufA and sufB.
- L-Cysteine + SufSE sulfur acceptor complex -> L-Alanine + SufSE with bound sulfur in the cytosol. SUF Cysteine desulfuration, encoded by sufS and sufE.
- IscS with bound sulfur + MoaD Protein with bound AMP + NADH -> AMP + IscS sulfur acceptor protein + MoaD Protein with thiocarboxylate + NAD+ in the cytosol. MoaD sulfuration (nadh, assumed), encoded by moaD and iscS.
- Cyclic pyranopterin monophosphate + Copper + 2 MoaD Protein with thiocarboxylate -> 5 H+ + 2 MoaD Protein with carboxylate + Molybdopterin in the cytosol. Molybdopterin synthase, encoded by moaE and moaD.
- ATP + H+ + MoaD Protein with carboxylate -> MoaD Protein with bound AMP + Diphosphate in the cytosol. Molybdopterin synthase sulfurylase, encoded by moeB.
- ATP + H+ + Molybdopterin -> Adenylated molybdopterin + Diphosphate in the cytosol. Molybdopterin adenylyltransferase (EC 2.7.7.75), encoded by mog.
- Molybdenum cofactor + Adenylated molybdopterin -> AMP + Bis-molybdenum cofactor + Copper in the cytosol. Bis-molybdenum cofactor synthase, encoded by moeA.
- Bis-molybdenum cofactor + GTP + H+ -> Bis-molybdopterin mono-guanine dinucleotide + Diphosphate in the cytosol. Bis-molybdopterin guanine dinucleotide synthase (single GDP), encoded by mobA or (mobA and mobB).

Subsystem: Cofactor and Prosthetic Group Biosynthesis